1_BLASTP (AuReMe/MeneVal): Propanoate metabolism
Organism: an organism or community that the file does not name
4 reactions and 5 genes.
The model file names no subsystems; reactions are grouped by the subsystem or pathway that their identifiers have in BiGG, VMH, KEGG or MetaCyc, so a group may be only a fragment of its pathway.

1. Putative 1-aminocyclopropane-1-carboxylate deaminase (4.1.99.4-RXN)
   H2O + 1-aminocyclopropane-1-carboxylate => 2-oxobutanoate + ammonium  (cytosol)
   Genes: c2333

2. Methylglyoxal synthase (METHGLYSYN-RXN)
   glycerone phosphate => phosphate + methylglyoxal  (cytosol)
   Genes: c1100

3. Propionate--CoA ligase (ADP-forming) (PROPANOATECOA-LIGASE-RXN)
   ATP + propanoate + CoA <=> ADP + propanoyl-CoA + phosphate  (cytosol)
   Genes: c3109

4. Putative propionate CoA-transferase (PROPIONLACT-RXN)
   propanoyl-CoA + (S)-lactate <=> (S)-lactoyl-CoA + propanoate  (cytosol)
   Genes: (c2089) or (c5024)

Genes: c2333, c1100, c3109, c2089, c5024